# Cardiolipin Biosynthesis CL(18:1(9Z)/16:0/20:2(11Z,14Z)/14:0) (SMP0214134)

Organism: Homo sapiens
Category: Metabolite Pathway / Metabolic

## Description
Cardiolipin (CL) is an important component of the inner mitochondrial membrane where it constitutes about 20% of the total lipid composition. It is essential for the optimal function of numerous enzymes that are involved in mitochondrial energy metabolism (Wikipedia). Cardiolipin biosynthesis occurs mainly in the mitochondria, but there also exists an alternative synthesis route for CDP-diacylglycerol that takes place in the endoplasmic reticulum. This second route may supplement this pathway. All membrane-localized enzymes are coloured dark green in the image. First, dihydroxyacetone phosphate (or glycerone phosphate) from glycolysis is used by the cytosolic enzyme glycerol-3-phosphate dehydrogenase [NAD(+)] to synthesize sn-glycerol 3-phosphate. Second, the mitochondrial outer membrane enzyme glycerol-3-phosphate acyltransferase esterifies an acyl-group to the sn-1 position of sn-glycerol 3-phosphate to form 1-acyl-sn-glycerol 3-phosphate (lysophosphatidic acid or LPA). Third, the enzyme 1-acyl-sn-glycerol-3-phosphate acyltransferase converts LPA into phosphatidic acid (PA or 1,2-diacyl-sn-glycerol 3-phosphate) by esterifying an acyl-group to the sn-2 position of the glycerol backbone. PA is then transferred to the inner mitochondrial membrane to continue cardiolipin synthesis. Fourth, magnesium-dependent phosphatidate cytidylyltransferase catalyzes the conversion of PA into CDP-diacylglycerol. Fifth, CDP-diacylglycerol--glycerol-3-phosphate 3-phosphatidyltransferase synthesizes phosphatidylglycerophosphate (PGP). Sixth, phosphatidylglycerophosphatase and protein-tyrosine phosphatase dephosphorylates PGP to form phosphatidylglycerol (PG). Last, cardiolipin synthase catalyzes the synthesis of cardiolipin by transferring a phosphatidyl group from a second CDP-diacylglycerol to PG. It requires a divalent metal cation cofactor.

## Proteins
Glycerol-3-phosphate dehydrogenase [NAD(+)], cytoplasmic (GPD1, P21695); 1-Acyl-sn-glycerol-3-phosphate acyltransferase epsilon (AGPAT5, Q9NUQ2); Phosphatidate cytidylyltransferase 2 (CDS2, O95674); CDP-diacylglycerol--glycerol-3-phosphate 3-phosphatidyltransferase, mitochondrial (PGS1, Q32NB8); Phosphatidylglycerophosphatase and protein-tyrosine phosphatase 1 (PTPMT1, Q8WUK0); Cardiolipin synthase (CRLS1, Q9UJA2); Glycerol-3-phosphate acyltransferase

## Genes in the diagram
GPAM

## Metabolites
CDP-DG(18:1(9Z)/16:0); Coenzyme A; Cytidine monophosphate; Cytidine triphosphate; Dihydroxyacetone phosphate; Glycerol 3-phosphate; Hydrogen Ion; LysoPA(18:1(9Z)/0:0); NAD; NADH; Oleoyl-CoA; PA(18:1(9Z)/16:0); PG(16:0/16:0); PGP(18:1(9Z)/16:0); Phosphate; Pyrophosphate; Water

## Reactions among these elements
1. Cytidine triphosphate + PA(18:1(9Z)/16:0) => Pyrophosphate + CDP-DG(18:1(9Z)/16:0); catalyst: Phosphatidate cytidylyltransferase 2 (CDS2)
2. Dihydroxyacetone phosphate + NADH => Glycerol 3-phosphate + NAD; catalyst: Glycerol-3-phosphate dehydrogenase [NAD(+)], cytoplasmic (GPD1)
3. CDP-DG(18:1(9Z)/16:0) + Glycerol 3-phosphate => PGP(18:1(9Z)/16:0) + Cytidine monophosphate; catalyst: CDP-diacylglycerol--glycerol-3-phosphate 3-phosphatidyltransferase, mitochondrial (PGS1)
4. Oleoyl-CoA + Glycerol 3-phosphate => Coenzyme A + LysoPA(18:1(9Z)/0:0); catalyst: Glycerol-3-phosphate acyltransferase (GPAM), glycerol-3-phosphate acyltransferase

## References
PMID 16678169, PMID 21173190, PMID 22409430, PMID 16460752, PMID 24549054, PMID 7772607, PMID 14702039, PMID 17974005